One subsystem of Lactobacillus brevis TMW 1.313 (Tjmoutinho/Lactobacillus), a genome-scale metabolic model of Levilactobacillus brevis: 10 reactions and 8 genes.
The model file names no subsystems; reactions are grouped by the subsystem or pathway that their identifiers have in BiGG, VMH, KEGG or MetaCyc, so a group may be only a fragment of its pathway.

- ATP + NAD <-> NADP + ADP + H+ in the cytosol. ATP:NAD+ 2'-phosphotransferase (EC 2.7.1.23), encoded by 1580__SBML_DOT4SBML_DOT__peg_._1601.
- H2O + Nicotinate ribonucleotide -> Phosphate + Nicotinate D-ribonucleoside in the cytosol. Nicotinate D-ribonucleotide phosphohydrolase (EC 3.1.3.5), encoded by 1580__SBML_DOT4SBML_DOT__peg_._426.
- Phosphate + Nicotinate D-ribonucleoside <-> H+ + Niacin + Ribose 1-phosphate in the cytosol. Nicotinate D-ribonucleoside:orthophosphate ribosyltransferase (EC 2.4.2.1), encoded by 1580__SBML_DOT4SBML_DOT__peg_._258.
- PPi + Nicotinate ribonucleotide <-> PRPP + Niacin in the cytosol. Nicotinate D-ribonucleotide:diphosphate phosphoribosyltransferase (EC 2.4.2.11), encoded by 1580__SBML_DOT4SBML_DOT__peg_._1082.
- H+ + PRPP + Quinolinate -> CO2 + PPi + Nicotinate ribonucleotide in the cytosol. Nicotinate-nucleotide:pyrophosphate phosphoribosyltransferase (carboxylating) (EC 2.4.2.19), encoded by 1580__SBML_DOT4SBML_DOT__peg_._673.
- Phosphate + N-Ribosylnicotinamide <-> H+ + Nicotinamide + Ribose 1-phosphate in the cytosol. N-Ribosylnicotinamide:orthophosphate ribosyltransferase (EC 2.4.2.1), encoded by 1580__SBML_DOT4SBML_DOT__peg_._258.
- H2O + Nicotinamide -> NH3 + Niacin in the cytosol. Nicotinamide amidohydrolase (EC 3.5.1.19, 3.5.1.4), encoded by 1580__SBML_DOT4SBML_DOT__peg_._706 or 1580__SBML_DOT4SBML_DOT__peg_._707.
- H2O + Nicotinamide ribonucleotide -> Phosphate + N-Ribosylnicotinamide in the cytosol. Nicotinamide ribonucleotide phosphohydrolase (EC 3.1.3.5), encoded by 1580__SBML_DOT4SBML_DOT__peg_._426.
- ATP + N-Ribosylnicotinamide <-> ADP + H+ + Nicotinamide ribonucleotide in the cytosol. ATP:N-ribosylnicotinamide 5'-phosphotransferase (EC 2.7.1.22), encoded by 1580__SBML_DOT4SBML_DOT__peg_._1766.
- ATP + Nicotinamide ribonucleotide -> NAD + PPi in the cytosol. ATP:nicotinamide-nucleotide adenylyltransferase (EC 2.7.7.1, 2.7.7.18), no gene assigned.

Genes: 1580__SBML_DOT4SBML_DOT__peg_._426, 1580__SBML_DOT4SBML_DOT__peg_._673, 1580__SBML_DOT4SBML_DOT__peg_._706, 1580__SBML_DOT4SBML_DOT__peg_._707, 1580__SBML_DOT4SBML_DOT__peg_._258, 1580__SBML_DOT4SBML_DOT__peg_._1082, 1580__SBML_DOT4SBML_DOT__peg_._1766, 1580__SBML_DOT4SBML_DOT__peg_._1601

Subsystem: Nicotinate and nicotinamide metabolism